# Microbial metabolism in diverse environments - Microvirgula aerodenitrificans (part 2 of 2)
KEGG pathway maer01120
Organism: Microvirgula aerodenitrificans (Prokaryotes > Bacteria > Betaproteobacteria > Microvirgula)
Genes are placed on KEGG's reference pathway by orthology. The organism may not use every step.

[Further reactions]
Pyruvate <=> Acetyl-CoA. Acetyl-CoA + Formate <=> CoA + Pyruvate (R00212, EC 2.3.1.54). Catalysed by formate C-acetyltransferase: pflB (DAI18_01195).
Succinate semialdehyde <=> Succinate. Succinate semialdehyde + NAD+ + H2O <=> Succinate + NADH + H+ (R00713, EC 1.2.1.16, 1.2.1.24). Catalysed by succinate-semialdehyde dehydrogenase / glutarate-semialdehyde dehydrogenase: DAI18_08720, DAI18_09325; succinate-semialdehyde dehydrogenase: DAI18_03650.
Succinate semialdehyde <=> Succinate. Succinate semialdehyde + NADP+ + H2O <=> Succinate + NADPH + H+ (R00714, EC 1.2.1.16, 1.2.1.79). Catalysed by succinate-semialdehyde dehydrogenase / glutarate-semialdehyde dehydrogenase: DAI18_08720, DAI18_09325; succinate-semialdehyde dehydrogenase: DAI18_03650.
(S)-3-Hydroxybutanoyl-CoA <=> Acetoacetyl-CoA. (S)-3-Hydroxybutanoyl-CoA + NADP+ <=> Acetoacetyl-CoA + NADPH + H+ (R01976, EC 1.1.1.157). Catalysed by 3-hydroxybutyryl-CoA dehydrogenase: DAI18_07970.
L-Glutamate <=> L-Glutamine. 2 L-Glutamate + NADP+ <=> L-Glutamine + 2-Oxoglutarate + NADPH + H+ (R00114, EC 1.4.1.13). Catalysed by glutamate synthase (NADPH) large chain: DAI18_10240; glutamate synthase (NADPH) small chain: DAI18_10245.
L-Glutamate <=> 2-Oxoglutarate. L-Glutamate + NAD+ + H2O <=> 2-Oxoglutarate + Ammonia + NADH + H+ (R00243, EC 1.4.1.2). Catalysed by glutamate dehydrogenase: DAI18_01380.
2-Oxoglutarate <=> Succinyl-CoA. 2-Oxoglutarate + CoA + NAD+ <=> Succinyl-CoA + CO2 + NADH + H+ (R08549, EC 1.2.1.105). Catalysed by 2-oxoglutarate dehydrogenase E1 component: sucA (DAI18_02690); dihydrolipoyl dehydrogenase: lpdA, DAI18_15845; 2-oxoglutarate dehydrogenase E2 component (dihydrolipoamide succinyltransferase): DAI18_02685.
4-Aminobutanoate <=> Succinate semialdehyde. 4-Aminobutanoate + 2-Oxoglutarate <=> Succinate semialdehyde + L-Glutamate (R01648, EC 2.6.1.19). Catalysed by 4-aminobutyrate aminotransferase: gabT (DAI18_09320).
L-Glutamate <=> L-Glutamyl-tRNA(Glu). tRNA(Glu) + L-Glutamate + ATP <=> L-Glutamyl-tRNA(Glu) + Diphosphate + AMP (R05578, EC 6.1.1.17). Catalysed by glutamyl-tRNA synthetase: DAI18_13920.
L-Glutamyl-tRNA(Glu) <=> (S)-4-Amino-5-oxopentanoate. L-Glutamyl-tRNA(Glu) + NADPH + H+ <=> (S)-4-Amino-5-oxopentanoate + tRNA(Glu) + NADP+ (R04109, EC 1.2.1.70). Catalysed by glutamyl-tRNA reductase: DAI18_05490.
(S)-4-Amino-5-oxopentanoate <=> 5-Aminolevulinate. 5-Aminolevulinate <=> (S)-4-Amino-5-oxopentanoate (R02272, EC 5.4.3.8). Catalysed by glutamate-1-semialdehyde 2,1-aminomutase: hemL (DAI18_06475).
5-Aminolevulinate <=> Porphobilinogen. 2 5-Aminolevulinate <=> Porphobilinogen + 2 H2O (R00036, EC 4.2.1.24). Catalysed by porphobilinogen synthase: DAI18_04615.
Porphobilinogen <=> Hydroxymethylbilane. 4 Porphobilinogen + H2O <=> Hydroxymethylbilane + 4 Ammonia (R00084, EC 2.5.1.61). Catalysed by hydroxymethylbilane synthase: DAI18_05760.
Hydroxymethylbilane <=> Uroporphyrinogen III. Hydroxymethylbilane <=> Uroporphyrinogen III + H2O (R03165, EC 4.2.1.75). Catalysed by uroporphyrinogen-III synthase: DAI18_05430.
Uroporphyrinogen III <=> Precorrin 2. 2 S-Adenosyl-L-methionine + Uroporphyrinogen III <=> 2 S-Adenosyl-L-homocysteine + Precorrin 2 (R03194, EC 2.1.1.107). Catalysed by uroporphyrin-III C-methyltransferase / precorrin-2 dehydrogenase / sirohydrochlorin ferrochelatase: DAI18_08920; uroporphyrin-III C-methyltransferase: cobA (DAI18_08020), cobA (DAI18_18900); uroporphyrin-III C-methyltransferase: DAI18_05435.
Precorrin 2 <=> Sirohydrochlorin. Precorrin 2 + NAD+ <=> Sirohydrochlorin + NADH + H+ (R03947, EC 1.3.1.76). Catalysed by uroporphyrin-III C-methyltransferase / precorrin-2 dehydrogenase / sirohydrochlorin ferrochelatase: DAI18_08920.
Isocitrate <=> Glyoxylate. Isocitrate <=> Succinate + Glyoxylate (R00479, EC 4.1.3.1). Catalysed by isocitrate/methylisocitrate lyase: DAI18_03390.
3-Phospho-D-glycerate <=> 3-Phosphonooxypyruvate. 3-Phospho-D-glycerate + NAD+ <=> 3-Phosphonooxypyruvate + NADH + H+ (R01513, EC 1.1.1.95). Catalysed by D-3-phosphoglycerate dehydrogenase / 2-oxoglutarate reductase: DAI18_12275.
D-Fructose 6-phosphate <=> D-Erythrose 4-phosphate. D-Fructose 6-phosphate + Orthophosphate <=> Acetyl phosphate + D-Erythrose 4-phosphate + H2O (R00761, EC 4.1.2.22). Catalysed by xylulose-5-phosphate/fructose-6-phosphate phosphoketolase: DAI18_16360.
D-Ribose 5-phosphate <=> 5-Phospho-alpha-D-ribose 1-diphosphate. ATP + D-Ribose 5-phosphate <=> AMP + 5-Phospho-alpha-D-ribose 1-diphosphate (R01049, EC 2.7.6.1). Catalysed by ribose-phosphate pyrophosphokinase: DAI18_09100.
L-Lysine <=> N6-Hydroxy-L-lysine. L-Lysine + Oxygen + NADPH + H+ <=> N6-Hydroxy-L-lysine + NADP+ + H2O (R00448, EC 1.14.13.59). Catalysed by lysine N6-hydroxylase: DAI18_18595.
N6-Hydroxy-L-lysine <=> N6-Acetyl-N6-hydroxy-L-lysine. Acetyl-CoA + N6-Hydroxy-L-lysine <=> CoA + N6-Acetyl-N6-hydroxy-L-lysine (R03168, EC 2.3.1.102). Catalysed by acetyl CoA:N6-hydroxylysine acetyl transferase: DAI18_18585.
N6-Acetyl-N6-hydroxy-L-lysine <=> N2-Citryl-N6-acetyl-N6-hydroxy-L-lysine. Citrate + N6-Acetyl-N6-hydroxy-L-lysine + ATP <=> N2-Citryl-N6-acetyl-N6-hydroxy-L-lysine + AMP + Diphosphate (R10090, EC 6.3.2.38). Catalysed by N2-citryl-N6-acetyl-N6-hydroxylysine synthase: DAI18_18580.
N2-Citryl-N6-acetyl-N6-hydroxy-L-lysine <=> Aerobactin. N2-Citryl-N6-acetyl-N6-hydroxy-L-lysine + N6-Acetyl-N6-hydroxy-L-lysine + ATP <=> Aerobactin + AMP + Diphosphate (R10091, EC 6.3.2.39). Catalysed by aerobactin synthase: DAI18_18590.
Delta1-Piperideine-2-carboxylate <=> L-Pipecolate. L-Pipecolate + NAD+ <=> Delta1-Piperideine-2-carboxylate + NADH + H+ (R02201, EC 1.5.1.1). Catalysed by 1-piperideine-2-carboxylate/1-pyrroline-2-carboxylate reductase [NAD(P)H]: DAI18_10290.
L-Serine <=> O-Acetyl-L-serine. L-Serine + Acetyl-CoA <=> O-Acetyl-L-serine + CoA (R00586, EC 2.3.1.30). Catalysed by serine O-acetyltransferase: cysE (DAI18_05965), cysE (DAI18_09495), DAI18_12550.
Hydrogen sulfide + O-Acetyl-L-serine <=> Acetate + L-Cysteine. O-Acetyl-L-serine + Hydrogen sulfide <=> L-Cysteine + Acetate (R00897, EC 2.5.1.47). Catalysed by cysteine synthase: cysK (DAI18_10920).
L-Serine <=> 5,10-Methylenetetrahydromethanopterin. L-Serine + 5,6,7,8-Tetrahydromethanopterin <=> 5,10-Methylenetetrahydromethanopterin + Glycine + H2O (R09099, EC 2.1.2.1). Catalysed by glycine hydroxymethyltransferase: glyA, DAI18_17435, DAI18_17470.
2-Phospho-D-glycerate <=> 3-Phospho-D-glycerate (R01518, EC 5.4.2.11). Catalysed by 2,3-bisphosphoglycerate-dependent phosphoglycerate mutase: DAI18_02255.
alpha-D-Glucose 6-phosphate <=> beta-D-Fructose 6-phosphate (R02740, EC 5.3.1.9). Catalysed by glucose-6-phosphate isomerase: DAI18_13105.
Homogentisate <=> 4-Maleylacetoacetate. Homogentisate + Oxygen <=> 4-Maleylacetoacetate (R02519, EC 1.13.11.5). Catalysed by homogentisate 1,2-dioxygenase: DAI18_09845.
4-Maleylacetoacetate <=> 4-Fumarylacetoacetate (R03181, EC 5.2.1.2). Catalysed by maleylacetoacetate isomerase: maiA (DAI18_09835).
4-Hydroxybenzoate <=> Phenol. 4-Hydroxybenzoate <=> Phenol + CO2 (R01238, EC 4.1.1.61). Catalysed by flavin prenyltransferase: DAI18_12150, DAI18_16745.
Formate <=> CO2. Formate + NAD+ <=> H+ + CO2 + NADH (R00519, EC 1.17.1.9). Catalysed by formate dehydrogenase major subunit: fdnG (DAI18_08610), fdnG (DAI18_11905); formate dehydrogenase iron-sulfur subunit: fdxH (DAI18_08605), fdxH (DAI18_11900); formate dehydrogenase subunit gamma: DAI18_08600, DAI18_11895.
S-(Hydroxymethyl)glutathione <=> S-Formylglutathione. S-(Hydroxymethyl)glutathione + NAD+ <=> S-Formylglutathione + NADH + H+ (R06983, EC 1.1.1.284). Catalysed by S-(hydroxymethyl)glutathione dehydrogenase / alcohol dehydrogenase: DAI18_07595.
S-Formylglutathione <=> Formate. S-Formylglutathione + H2O <=> Formate + Glutathione (R00527, EC 3.1.2.12). Catalysed by S-formylglutathione hydrolase: fghA (DAI18_07590).
L-Aspartate 4-semialdehyde <=> (2S,4S)-4-Hydroxy-2,3,4,5-tetrahydrodipicolinate. L-Aspartate 4-semialdehyde + Pyruvate <=> (2S,4S)-4-Hydroxy-2,3,4,5-tetrahydrodipicolinate + H2O (R10147, EC 4.3.3.7). Catalysed by 4-hydroxy-tetrahydrodipicolinate synthase: DAI18_10170.
3-Hydroxypimeloyl-CoA <=> 3-Oxopimeloyl-CoA. 3-Hydroxypimeloyl-CoA + NAD+ <=> 3-Oxopimeloyl-CoA + NADH + H+ (R05305, EC 1.1.1.35). Catalysed by 3-hydroxyacyl-CoA dehydrogenase: DAI18_18390.
3-Oxopimeloyl-CoA <=> Glutaryl-CoA. 3-Oxopimeloyl-CoA + CoA <=> Glutaryl-CoA + Acetyl-CoA (R05586, EC 2.3.1.16). Catalysed by acetyl-CoA acyltransferase: DAI18_18385.
(S)-Allantoin <=> Allantoate. (S)-Allantoin + H2O <=> Allantoate (R02425, EC 3.5.2.5). Catalysed by allantoinase: allB (DAI18_11105).
Ammonia <=> L-Glutamine. ATP + L-Glutamate + Ammonia <=> ADP + Orthophosphate + L-Glutamine (R00253, EC 6.3.1.2). Catalysed by glutamine synthetase: DAI18_01925, DAI18_06615, glnA (DAI18_10120).
(S)-Ureidoglycine <=> (S)-Ureidoglycolate. (S)-Ureidoglycine + H2O <=> (S)-Ureidoglycolate + Ammonia (R05554, EC 3.5.3.26). Catalysed by (S)-ureidoglycine aminohydrolase: DAI18_11120.
Urate <=> 5-Hydroxyisourate. Urate + NADH + H+ + Oxygen <=> 5-Hydroxyisourate + NAD+ + H2O (R09514, EC 1.14.13.113). Catalysed by FAD-dependent urate hydroxylase: DAI18_05545.
O-Succinyl-L-homoserine + Hydrogen sulfide <=> L-Homocysteine + Succinate (R01288, EC 2.5.1.-). Catalysed by O-succinylhomoserine sulfhydrylase: DAI18_15075.
Thiosulfate <=> Sulfite. Thiosulfate + Cyanide ion <=> Sulfite + Thiocyanate (R01931, EC 2.8.1.1). Catalysed by thiosulfate/3-mercaptopyruvate sulfurtransferase: DAI18_05910.
Carbamoyl phosphate <=> Ammonia + CO2. ATP + Ammonia + HCO3- <=> ADP + Carbamoyl phosphate + H2O (R00150, EC 2.7.2.2). Catalysed by carbamate kinase: arcC (DAI18_03340), arcC (DAI18_03360).
D-Glucose 1-phosphate <=> UDP-glucose. UTP + D-Glucose 1-phosphate <=> Diphosphate + UDP-glucose (R00289, EC 2.7.7.9). Catalysed by UTP--glucose-1-phosphate uridylyltransferase: galU (DAI18_02835).
UDP-glucose <=> UDP-glucuronate. UDP-glucose + H2O + 2 NAD+ <=> UDP-glucuronate + 2 NADH + 2 H+ (R00286, EC 1.1.1.22). Catalysed by UDPglucose 6-dehydrogenase: DAI18_08860.
O-Phospho-L-serine <=> L-Serine. O-Phospho-L-serine + H2O <=> L-Serine + Orthophosphate (R00582, EC 3.1.3.3). Catalysed by phosphoserine phosphatase: serB (DAI18_12390).
Ethanol <=> Acetaldehyde. Ethanol + NADP+ <=> Acetaldehyde + NADPH + H+ (R00746, EC 1.1.1.2). Catalysed by alcohol dehydrogenase (NADP+): DAI18_17495.
Ethanol <=> Acetaldehyde. Ethanol + NAD+ <=> Acetaldehyde + NADH + H+ (R00754, EC 1.1.1.1). Catalysed by alcohol dehydrogenase: DAI18_04485; S-(hydroxymethyl)glutathione dehydrogenase / alcohol dehydrogenase: DAI18_07595; alcohol dehydrogenase: DAI18_10935.
D-Fructose 1-phosphate <=> Glycerone phosphate. D-Fructose 1-phosphate <=> Glycerone phosphate + D-Glyceraldehyde (R02568, EC 4.1.2.13). Catalysed by fructose-bisphosphate aldolase, class II: DAI18_06365.
D-Glucose 1-phosphate <=> alpha-D-Glucose 6-phosphate (R00959, EC 5.4.2.2). Catalysed by phosphomannomutase / phosphoglucomutase: DAI18_16115.
Benzoyl phosphate <=> Benzoate. Benzoyl phosphate + H2O <=> Benzoate + Orthophosphate (R01421, EC 3.6.1.7). Catalysed by acylphosphatase: DAI18_12265.
Pyridoxamine <=> Pyridoxal. Pyridoxamine + H2O + Oxygen <=> Pyridoxal + Ammonia + Hydrogen peroxide (R01710, EC 1.4.3.5). Catalysed by pyridoxamine 5'-phosphate oxidase: pdxH (DAI18_12220).
Pyridoxine <=> Pyridoxal. Pyridoxine + Oxygen <=> Pyridoxal + Hydrogen peroxide (R01711, EC 1.4.3.5). Catalysed by pyridoxamine 5'-phosphate oxidase: pdxH.
L-Homoserine <=> O-Phospho-L-homoserine. ATP + L-Homoserine <=> ADP + O-Phospho-L-homoserine (R01771, EC 2.7.1.39). Catalysed by homoserine kinase type II: DAI18_08455.
O-Phospho-L-homoserine <=> L-Threonine. O-Phospho-L-homoserine + H2O <=> L-Threonine + Orthophosphate (R01466, EC 4.2.3.1). Catalysed by threonine synthase: DAI18_03770.
L-Threonine <=> Glycine. L-Threonine <=> Glycine + Acetaldehyde (R00751, EC 4.1.2.48). Catalysed by threonine aldolase: DAI18_11225.
L-Homoserine <=> L-Aspartate 4-semialdehyde. L-Homoserine + NAD+ <=> L-Aspartate 4-semialdehyde + NADH + H+ (R01773, EC 1.1.1.3). Catalysed by homoserine dehydrogenase: DAI18_03780.
L-Homoserine <=> L-Aspartate 4-semialdehyde. L-Homoserine + NADP+ <=> L-Aspartate 4-semialdehyde + NADPH + H+ (R01775, EC 1.1.1.3). Catalysed by homoserine dehydrogenase: DAI18_03780.
L-Homoserine <=> O-Succinyl-L-homoserine. Succinyl-CoA + L-Homoserine <=> CoA + O-Succinyl-L-homoserine (R01777, EC 2.3.1.46). Catalysed by homoserine O-acetyltransferase/O-succinyltransferase: DAI18_08530.
N-Succinyl-LL-2,6-diaminoheptanedioate <=> LL-2,6-Diaminoheptanedioate. N-Succinyl-LL-2,6-diaminoheptanedioate + H2O <=> Succinate + LL-2,6-Diaminoheptanedioate (R02734, EC 3.5.1.18). Catalysed by succinyl-diaminopimelate desuccinylase: DAI18_01180.
LL-2,6-Diaminoheptanedioate <=> meso-2,6-Diaminoheptanedioate (R02735, EC 5.1.1.7). Catalysed by diaminopimelate epimerase: DAI18_15865.
meso-2,6-Diaminoheptanedioate <=> L-Lysine. meso-2,6-Diaminoheptanedioate <=> L-Lysine + CO2 (R00451, EC 4.1.1.20). Catalysed by diaminopimelate decarboxylase: lysA (DAI18_06465).
2-Carboxy-2,5-dihydro-5-oxofuran-2-acetate <=> 2-Oxo-2,3-dihydrofuran-5-acetate. 2-Carboxy-2,5-dihydro-5-oxofuran-2-acetate <=> 2-Oxo-2,3-dihydrofuran-5-acetate + CO2 (R03470, EC 4.1.1.44). Catalysed by 4-carboxymuconolactone decarboxylase: DAI18_13005.
3-Hydroxy-3-(4-methylpent-3-en-1-yl)glutaryl-CoA <=> 7-Methyl-3-oxo-6-octenoyl-CoA. 3-Hydroxy-3-(4-methylpent-3-en-1-yl)glutaryl-CoA <=> 7-Methyl-3-oxo-6-octenoyl-CoA + Acetate (R08090, EC 4.1.3.4). Catalysed by hydroxymethylglutaryl-CoA lyase: DAI18_00715, DAI18_10755.
7-Methyl-3-oxo-6-octenoyl-CoA <=> 5-Methylhex-4-enoyl-CoA + Acetyl-CoA. 7-Methyl-3-oxo-6-octenoyl-CoA + CoA <=> 5-Methylhex-4-enoyl-CoA + Acetyl-CoA (R08091, EC 2.3.1.16). Catalysed by acetyl-CoA acyltransferase: DAI18_18385.
5-Methyl-3-oxo-4-hexenoyl-CoA <=> 3-Methylcrotonyl-CoA. 5-Methyl-3-oxo-4-hexenoyl-CoA + CoA <=> 3-Methylcrotonyl-CoA + Acetyl-CoA (R08095, EC 2.3.1.16). Catalysed by acetyl-CoA acyltransferase: DAI18_18385.
2-Aminoethylphosphonate <=> Phosphonoacetaldehyde. 2-Aminoethylphosphonate + Pyruvate <=> Phosphonoacetaldehyde + L-Alanine (R04152, EC 2.6.1.37). Catalysed by 2-aminoethylphosphonate-pyruvate transaminase: DAI18_15270.
O-Phospho-L-serine <=> 3-Phosphonooxypyruvate. O-Phospho-L-serine + 2-Oxoglutarate <=> 3-Phosphonooxypyruvate + L-Glutamate (R04173, EC 2.6.1.52). Catalysed by phosphoserine aminotransferase: DAI18_15750, DAI18_17445.
2,3,4,5-Tetrahydrodipicolinate <=> (2S,4S)-4-Hydroxy-2,3,4,5-tetrahydrodipicolinate. 2,3,4,5-Tetrahydrodipicolinate + NAD+ + H2O <=> (2S,4S)-4-Hydroxy-2,3,4,5-tetrahydrodipicolinate + NADH + H+ (R04198, EC 1.17.1.8). Catalysed by 4-hydroxy-tetrahydrodipicolinate reductase: DAI18_17115.
2,3,4,5-Tetrahydrodipicolinate <=> (2S,4S)-4-Hydroxy-2,3,4,5-tetrahydrodipicolinate. 2,3,4,5-Tetrahydrodipicolinate + NADP+ + H2O <=> (2S,4S)-4-Hydroxy-2,3,4,5-tetrahydrodipicolinate + NADPH + H+ (R04199, EC 1.17.1.8). Catalysed by 4-hydroxy-tetrahydrodipicolinate reductase: DAI18_17115.
Protoanemonin <=> cis-Acetylacrylate. Protoanemonin + H2O <=> cis-Acetylacrylate (R05510, EC 3.1.1.45). Catalysed by carboxymethylenebutenolidase: DAI18_05470.
2,3,4,5-Tetrahydrodipicolinate <=> N-Succinyl-2-L-amino-6-oxoheptanedioate. Succinyl-CoA + 2,3,4,5-Tetrahydrodipicolinate + H2O <=> CoA + N-Succinyl-2-L-amino-6-oxoheptanedioate (R04365, EC 2.3.1.117). Catalysed by 2,3,4,5-tetrahydropyridine-2,6-dicarboxylate N-succinyltransferase: dapD (DAI18_03145).
N-Succinyl-LL-2,6-diaminoheptanedioate <=> N-Succinyl-2-L-amino-6-oxoheptanedioate. N-Succinyl-LL-2,6-diaminoheptanedioate + 2-Oxoglutarate <=> N-Succinyl-2-L-amino-6-oxoheptanedioate + L-Glutamate (R04475, EC 2.6.1.17). Catalysed by acetylornithine/N-succinyldiaminopimelate aminotransferase: DAI18_17460; N-succinyldiaminopimelate aminotransferase: DAI18_03140.
cis-4-Carboxymethylenebut-2-en-4-olide <=> 2-Maleylacetate. cis-4-Carboxymethylenebut-2-en-4-olide + H2O <=> 2-Maleylacetate (R03893, EC 3.1.1.45). Catalysed by carboxymethylenebutenolidase: DAI18_05470.
trans-3-Chloro-2-propene-1-ol <=> trans-3-Chloroallyl aldehyde. trans-3-Chloro-2-propene-1-ol + NAD+ <=> trans-3-Chloroallyl aldehyde + NADH + H+ (R05233, EC 1.1.1.1). Catalysed by alcohol dehydrogenase: DAI18_04485; S-(hydroxymethyl)glutathione dehydrogenase / alcohol dehydrogenase: DAI18_07595; alcohol dehydrogenase: DAI18_10935.
cis-3-Chloro-2-propene-1-ol <=> cis-3-Chloroallyl aldehyde. cis-3-Chloro-2-propene-1-ol + NAD+ <=> cis-3-Chloroallyl aldehyde + NADH + H+ (R05234, EC 1.1.1.1). Catalysed by alcohol dehydrogenase: DAI18_04485; S-(hydroxymethyl)glutathione dehydrogenase / alcohol dehydrogenase: DAI18_07595; alcohol dehydrogenase: DAI18_10935.
Benzoylacetyl-CoA <=> Benzoyl-CoA. Benzoylacetyl-CoA + CoA <=> Benzoyl-CoA + Acetyl-CoA (R05506, EC 2.3.1.16). Catalysed by acetyl-CoA acyltransferase: DAI18_18385.
cis-2-Chloro-4-carboxymethylenebut-2-en-1,4-olide <=> 2-Chloromaleylacetate. cis-2-Chloro-4-carboxymethylenebut-2-en-1,4-olide + H2O <=> 2-Chloromaleylacetate (R05511, EC 3.1.1.45). Catalysed by carboxymethylenebutenolidase: DAI18_05470.
trans-4-Carboxymethylenebut-2-en-4-olide <=> 2-Maleylacetate. trans-4-Carboxymethylenebut-2-en-4-olide + H2O <=> 2-Maleylacetate (R06838, EC 3.1.1.45). Catalysed by carboxymethylenebutenolidase: DAI18_05470.
2,5-Dichloro-carboxymethylenebut-2-en-4-olide <=> 2,5-Dichloro-4-oxohex-2-enedioate. 2,5-Dichloro-carboxymethylenebut-2-en-4-olide + H2O <=> 2,5-Dichloro-4-oxohex-2-enedioate (R06835, EC 3.1.1.45). Catalysed by carboxymethylenebutenolidase: DAI18_05470.
1-Hydroxymethylnaphthalene <=> 1-Naphthaldehyde. 1-Hydroxymethylnaphthalene + NAD+ <=> 1-Naphthaldehyde + NADH + H+ (R06917, EC 1.1.1.1). Catalysed by alcohol dehydrogenase: DAI18_04485; S-(hydroxymethyl)glutathione dehydrogenase / alcohol dehydrogenase: DAI18_07595; alcohol dehydrogenase: DAI18_10935.
(2-Naphthyl)methanol <=> 2-Naphthaldehyde. (2-Naphthyl)methanol + NAD+ <=> 2-Naphthaldehyde + NADH + H+ (R06927, EC 1.1.1.1). Catalysed by alcohol dehydrogenase: DAI18_04485; S-(hydroxymethyl)glutathione dehydrogenase / alcohol dehydrogenase: DAI18_07595; alcohol dehydrogenase: DAI18_10935.
Trinitrotoluene <=> 4-Hydroxylamino-2,6-dinitrotoluene. Trinitrotoluene + 2 NADPH + 2 H+ <=> 4-Hydroxylamino-2,6-dinitrotoluene + 2 NADP+ + H2O (R08014, EC 1.-.-.-). Catalysed by nitroreductase / dihydropteridine reductase: DAI18_08100; N-ethylmaleimide reductase: DAI18_00320, DAI18_08090, DAI18_10060.
Trinitrotoluene <=> 4-Hydroxylamino-2,6-dinitrotoluene. Trinitrotoluene + 2 NADH + 2 H+ <=> 4-Hydroxylamino-2,6-dinitrotoluene + 2 NAD+ + H2O (R08017, EC 1.-.-.-). Catalysed by nitroreductase / dihydropteridine reductase: DAI18_08100; N-ethylmaleimide reductase: DAI18_00320, DAI18_08090, DAI18_10060.
Trinitrotoluene <=> 2-Hydroxylamino-4,6-dinitrotoluene. Trinitrotoluene + 2 NADH + 2 H+ <=> 2-Hydroxylamino-4,6-dinitrotoluene + 2 NAD+ + H2O (R08042, EC 1.-.-.-). Catalysed by nitroreductase / dihydropteridine reductase: DAI18_08100; N-ethylmaleimide reductase: DAI18_00320, DAI18_08090, DAI18_10060.
5-Fluoromuconolactone <=> 2-Maleylacetate. 5-Fluoromuconolactone + H2O <=> 2-Maleylacetate + Hydrofluoric acid (R08120, EC 3.1.1.45). Catalysed by carboxymethylenebutenolidase: DAI18_05470.
4-Fluoromuconolactone <=> 2-Maleylacetate. 4-Fluoromuconolactone + H2O <=> 2-Maleylacetate + Hydrofluoric acid (R08121, EC 3.1.1.45). Catalysed by carboxymethylenebutenolidase: DAI18_05470.
2,3,5-Trichlorodienelactone <=> 2,3,5-Trichloromaleylacetate. 2,3,5-Trichlorodienelactone + H2O <=> 2,3,5-Trichloromaleylacetate (R09136, EC 3.1.1.45). Catalysed by carboxymethylenebutenolidase: DAI18_05470.
3-Chloro-2-methyldienelactone <=> 3-Chloro-2-methylmaleylacetate. 3-Chloro-2-methyldienelactone + H2O <=> 3-Chloro-2-methylmaleylacetate (R09220, EC 3.1.1.45). Catalysed by carboxymethylenebutenolidase: DAI18_05470.
2-Chloro-5-methyl-cis-dienelactone <=> 2-Chloro-5-methylmaleylacetate. 2-Chloro-5-methyl-cis-dienelactone + H2O <=> 2-Chloro-5-methylmaleylacetate (R09222, EC 3.1.1.45). Catalysed by carboxymethylenebutenolidase: DAI18_05470.
Gallate <=> 1,2,3-Trihydroxybenzene. Gallate <=> 1,2,3-Trihydroxybenzene + CO2 (R03247, EC 4.1.1.59). Catalysed by gallate decarboxylase subunit C: DAI18_16740.
Methanesulfonic acid <=> Sulfite. Methanesulfonic acid + Reduced FMN + Oxygen <=> FMN + Sulfite + H2O + Formaldehyde (R10206, EC 1.14.14.34, 1.14.14.5). Catalysed by FMN reductase: msuE (DAI18_09360); alkanesulfonate monooxygenase: ssuD (DAI18_09365), ssuD (DAI18_11465).
3,24-Dioxocholest-4-en-26-oyl-CoA <=> 3-Oxochol-4-en-24-oyl-CoA. 3,24-Dioxocholest-4-en-26-oyl-CoA + CoA <=> 3-Oxochol-4-en-24-oyl-CoA + Propanoyl-CoA (R13467, EC 2.3.1.16). Catalysed by acetyl-CoA acyltransferase: DAI18_18385.
3,22-Dioxochol-4-en-24-oyl-CoA <=> 3-Oxopregnene-20-carboxyl-CoA. 3,22-Dioxochol-4-en-24-oyl-CoA + CoA <=> 3-Oxopregnene-20-carboxyl-CoA + Acetyl-CoA (R13471, EC 2.3.1.16). Catalysed by acetyl-CoA acyltransferase: DAI18_18385.
3-[(3aS,4S,5R,7aS)-5-Hydroxy-7a-methyl-1-oxooctahydro-1H-inden-4-yl]-3-oxopropanoyl-CoA <=> (3aS,4S,5R,7aS)-5-Hydroxy-7a-methyl-1-oxooctahydro-1H-indene-4-carboxyl-CoA + Acetyl-CoA. 3-[(3aS,4S,5R,7aS)-5-Hydroxy-7a-methyl-1-oxooctahydro-1H-inden-4-yl]-3-oxopropanoyl-CoA + CoA <=> (3aS,4S,5R,7aS)-5-Hydroxy-7a-methyl-1-oxooctahydro-1H-indene-4-carboxyl-CoA + Acetyl-CoA (R13479, EC 2.3.1.16). Catalysed by acetyl-CoA acyltransferase: DAI18_18385.
9-Carboxy-6-methyl-3,7-dioxononanoyl-CoA <=> 7-Carboxy-4-methyl-5-oxoheptanoyl-CoA. 9-Carboxy-6-methyl-3,7-dioxononanoyl-CoA + CoA <=> 7-Carboxy-4-methyl-5-oxoheptanoyl-CoA + Acetyl-CoA (R13483, EC 2.3.1.16). Catalysed by acetyl-CoA acyltransferase: DAI18_18385.

[Other genes on the map]
fdx (DAI18_09530): ISC system 2Fe-2S type ferredoxin [K04755]

[Modules complete in this genome]
Pentose phosphate pathway (Pentose phosphate cycle) (M00004)
Pentose phosphate pathway, oxidative phase, glucose-6P => ribulose-5P (M00006)
Pentose phosphate pathway, non-oxidative phase, fructose-6P => ribose-5P (M00007)
Denitrification, nitrate => nitrogen (M00529)
Phosphate acetyltransferase-acetate kinase pathway, acetyl-CoA => acetate (M00579)
CAM (Crassulacean acid metabolism), dark (M00168)

[Related pathways]
Glycolysis / Gluconeogenesis; Citrate cycle (TCA cycle); Pentose phosphate pathway; Fructose and mannose metabolism; Ascorbate and aldarate metabolism; Purine metabolism; Glycine, serine and threonine metabolism; Lysine biosynthesis; Lysine degradation; Tyrosine metabolism; Phenylalanine metabolism; Chlorocyclohexane and chlorobenzene degradation; Benzoate degradation; Fluorobenzoate degradation; Phosphonate and phosphinate metabolism; Inositol phosphate metabolism; Pyruvate metabolism; Toluene degradation; Chloroalkane and chloroalkene degradation; Naphthalene degradation; Aminobenzoate degradation; Glyoxylate and dicarboxylate metabolism; Nitrotoluene degradation; Styrene degradation; Methane metabolism; Vitamin B6 metabolism; Nicotinate and nicotinamide metabolism; Pinene, camphor and geraniol degradation; Nitrogen metabolism; Sulfur metabolism
